Nicotinate and nicotinamide metabolism - Serratia sp. MYb239
KEGG pathway serm00760
Organism: Serratia sp. MYb239 (Prokaryotes > Bacteria > Enterobacteria > Serratia)
Projected from a reference pathway through KEGG orthologs, so not all of it need apply to this organism.
Class: Metabolism > Metabolism of cofactors and vitamins

NAD biosynthesis, aspartate => quinolinate => NAD (module M00115, complete in this genome):
1) L-Aspartate => Iminoaspartate. L-Aspartate + Oxygen <=> Iminoaspartate + Hydrogen peroxide (R00481, EC 1.4.3.16). Catalysed by L-aspartate oxidase: CLM71_18050. Alternatively: L-Aspartate + NAD+ <=> Iminoaspartate + NADH + H+ (R07410, EC 1.4.1.21). Catalysed by aspartate dehydrogenase: CLM71_19210. Alternatively: L-Aspartate + NADP+ <=> Iminoaspartate + NADPH + H+ (R07407, EC 1.4.1.21). Catalysed by aspartate dehydrogenase: CLM71_19210.
2) Iminoaspartate => Quinolinate. Quinolinate + 2 H2O + Orthophosphate <=> Iminoaspartate + Glycerone phosphate (R04292, EC 2.5.1.72). Catalysed by quinolinate synthase: CLM71_05880.
3) Quinolinate => Nicotinate D-ribonucleotide. Nicotinate D-ribonucleotide + Diphosphate + CO2 <=> Quinolinate + 5-Phospho-alpha-D-ribose 1-diphosphate (R03348, EC 2.4.2.19). Catalysed by nicotinate-nucleotide pyrophosphorylase (carboxylating): CLM71_03560.
4) Nicotinate D-ribonucleotide <=> Deamino-NAD+. ATP + Nicotinate D-ribonucleotide <=> Diphosphate + Deamino-NAD+ (R03005, EC 2.7.7.1, 2.7.7.18). Catalysed by nicotinate-nucleotide adenylyltransferase: CLM71_05430; HTH-type transcriptional regulator, transcriptional repressor of NAD biosynthesis genes: CLM71_03005.
5) Deamino-NAD+ => NAD+. ATP + Deamino-NAD+ + L-Glutamine + H2O <=> AMP + Diphosphate + NAD+ + L-Glutamate (R00257, EC 6.3.5.1). Catalysed by NAD+ synthase (glutamine-hydrolysing): CLM71_17920.

Further reactions:
- Nicotinate => 6-Hydroxynicotinate. Nicotinate + H2O + 2 Ferricytochrome <=> 6-Hydroxynicotinate + 2 Ferrocytochrome + 2 H+ (R09473, EC 1.17.2.1). Catalysed by nicotinate dehydrogenase subunit A: CLM71_08340; nicotinate dehydrogenase subunit B: CLM71_08335.
- Succinate semialdehyde => Succinate. Succinate semialdehyde + NAD+ + H2O <=> Succinate + NADH + H+ (R00713, EC 1.2.1.16). Catalysed by succinate-semialdehyde dehydrogenase / glutarate-semialdehyde dehydrogenase: CLM71_11590, gabD (CLM71_20755).
- Succinate semialdehyde => Succinate. Succinate semialdehyde + NADP+ + H2O <=> Succinate + NADPH + H+ (R00714, EC 1.2.1.16, 1.2.1.79). Catalysed by succinate-semialdehyde dehydrogenase / glutarate-semialdehyde dehydrogenase: CLM71_11590, gabD.
- Nicotinate D-ribonucleotide <=> Nicotinate. Nicotinate D-ribonucleotide + Diphosphate + ADP + Orthophosphate <=> Nicotinate + 5-Phospho-alpha-D-ribose 1-diphosphate + ATP + H2O + H+ (R01724, EC 6.3.4.21). Catalysed by nicotinate phosphoribosyltransferase: pncB (CLM71_07965).
- Nicotinate D-ribonucleotide => Nicotinate D-ribonucleoside. Nicotinate D-ribonucleotide + H2O <=> Nicotinate D-ribonucleoside + Orthophosphate (R03346, EC 3.1.3.5). Catalysed by 5'-nucleotidase: CLM71_05575; 5'/3'-nucleotidase: CLM71_03810; 5'-nucleotidase / UDP-sugar diphosphatase: ushA (CLM71_05215).
- Nicotinate D-ribonucleoside <=> Nicotinate. Nicotinate D-ribonucleoside + Orthophosphate <=> Nicotinate + alpha-D-Ribose 1-phosphate + H+ (R02295, EC 2.4.2.1). Catalysed by purine-nucleoside phosphorylase: deoD (CLM71_02980).
- Deamino-NAD+ => Nicotinate D-ribonucleotide. Deamino-NAD+ + H2O <=> AMP + Nicotinate D-ribonucleotide (R03004, EC 3.6.1.22, 3.6.1.9). Catalysed by NAD+ diphosphatase: CLM71_01440; nucleoside triphosphate diphosphatase: CLM71_03665.
- Nicotinamide => Nicotinate. Nicotinamide + H2O <=> Nicotinate + Ammonia (R01268, EC 3.5.1.19). Catalysed by nicotinamidase/pyrazinamidase: CLM71_12850.
- NAD+ => Nicotinamide D-ribonucleotide. NAD+ + H2O <=> AMP + Nicotinamide D-ribonucleotide (R00103, EC 3.6.1.22, 3.6.1.9). Catalysed by NAD+ diphosphatase: CLM71_01440; nucleoside triphosphate diphosphatase: CLM71_03665.
- Nicotinamide D-ribonucleotide <=> NAD+. ATP + Nicotinamide D-ribonucleotide <=> Diphosphate + NAD+ (R00137, EC 2.7.7.1, 2.7.7.18). Catalysed by nicotinate-nucleotide adenylyltransferase: CLM71_05430; HTH-type transcriptional regulator, transcriptional repressor of NAD biosynthesis genes: CLM71_03005.
- NAD+ => NADP+. ATP + NAD+ <=> ADP + NADP+ (R00104, EC 2.7.1.23). Catalysed by NAD+ kinase: CLM71_18090.
- NAD+ <=> NADP+. NADPH + NAD+ <=> NADP+ + NADH (R00112, EC 1.6.1.1). Catalysed by NAD(P) transhydrogenase: CLM71_22890.
- NAD+ => Nicotinamide. NAD+ + Histone N6-acetyl-L-lysine + H2O <=> Nicotinamide + Histone-L-lysine + O-Acetyl-ADP-ribose + H+ (R10633, EC 2.3.1.286). Catalysed by NAD-dependent protein deacetylase/lipoamidase: CLM71_09220.
- NAD+ => Nicotinamide. NAD+ + Protein N6-acetyl-L-lysine + H2O <=> Nicotinamide + Protein lysine + O-Acetyl-ADP-ribose + H+ (R10634, EC 2.3.1.286). Catalysed by NAD-dependent protein deacetylase/lipoamidase: CLM71_09220.
- NAD+ <=> NADP+. NADPH + NAD+ + H+ <=> NADP+ + NADH + H+ (R13176, EC 7.1.1.1). Catalysed by proton-translocating NAD(P)+ transhydrogenase subunit alpha: pntA (CLM71_11255); proton-translocating NAD(P)+ transhydrogenase subunit beta: CLM71_11260.
- Nicotinamide D-ribonucleotide <=> Nicotinamide. Nicotinamide D-ribonucleotide + Diphosphate <=> Nicotinamide + 5-Phospho-alpha-D-ribose 1-diphosphate (R01271, EC 2.4.2.12). Catalysed by nicotinamide phosphoribosyltransferase: CLM71_22050.
- Nicotinamide D-ribonucleotide => Nicotinate D-ribonucleotide. Nicotinamide D-ribonucleotide + H2O <=> Nicotinate D-ribonucleotide + Ammonia (R02322, EC 3.5.1.42). Catalysed by nicotinamide-nucleotide amidase: CLM71_03845.
- Nicotinamide D-ribonucleotide => Nicotinamide-beta-riboside. Nicotinamide D-ribonucleotide + H2O <=> Nicotinamide-beta-riboside + Orthophosphate (R02323, EC 3.1.3.5). Catalysed by 5'-nucleotidase: CLM71_05575; 5'/3'-nucleotidase: CLM71_03810; 5'-nucleotidase / UDP-sugar diphosphatase: ushA.
- Nicotinamide-beta-riboside <=> Nicotinamide. Nicotinamide-beta-riboside + Orthophosphate <=> Nicotinamide + alpha-D-Ribose 1-phosphate (R02294, EC 2.4.2.1). Catalysed by purine-nucleoside phosphorylase: deoD.
- Nicotinamide-beta-riboside => Nicotinamide D-ribonucleotide. ATP + Nicotinamide-beta-riboside <=> ADP + Nicotinamide D-ribonucleotide (R02324, EC 2.7.1.22). Catalysed by HTH-type transcriptional regulator, transcriptional repressor of NAD biosynthesis genes: CLM71_03005.

Modules complete in this genome:
- NAD biosynthesis, aspartate => quinolinate => NAD (M00115)
